One subsystem of AGORA2 Capnocytophaga sp CM59, a genome-scale metabolic model of Capnocytophaga sp CM59, version 2.01: 18 reactions and 14 genes.

1. Methyltransferase, EC 2.1.1.-
   5 Methyltetrahydropteroyltri L glutamate + S-Adenosyl-L-homocysteine + H+ ⇌ S-Adenosyl-L-methionine + Tetrahydropteroyltri L glutamate  (cytosol)
   Genes: HMPREF1154_RS08245

2. S-adenosylhomocysteine nucleosidase reversible, EC 3.2.2.9
   S-Adenosyl-L-homocysteine + H2O ⇌ Adenine + S-Ribosyl-L-homocysteine  (cytosol)
   Genes: HMPREF1154_RS09620 and HMPREF1154_RS09620

3. S-ribosylhomocysteine cleavage enzyme, EC 4.4.1.21
   S-Ribosyl-L-homocysteine → 4,5-dihydroxy-2,3-pentanedione + L-homocysteine  (cytosol)
   Genes: HMPREF1154_RS04255

4. O-Acetyl-L-homoserine acetate-lyase, EC 2.5.1.49
   O-Acetyl-L-homoserine + Reduced thioredoxin + thiosulfate(2-) ⇌ Acetate + H+ + L-homocysteine + Sulfite + Oxidized thioredoxin  (cytosol)
   Genes: HMPREF1154_RS03410

5. cysteine synthase (Thiosulfate), EC 2.5.1.47
   O-Acetyl-L-serine + Reduced thioredoxin + thiosulfate(2-) ⇌ Acetate + L-cysteine + H+ + Sulfite + Oxidized thioredoxin  (cytosol)
   Genes: HMPREF1154_RS07845

6. Cysteine Desulfhydrase, EC 4.4.1.1
   L-cysteine + H2O → Hydrogen sulfide + Ammonium + Pyruvate  (cytosol)
   Genes: HMPREF1154_RS11515 or HMPREF1154_RS07565

7. O-acetylhomoserine (thiol)-lyase, EC 2.5.1.49
   O-Acetyl-L-homoserine + Hydrogen sulfide → Acetate + H+ + L-homocysteine  (cytosol)
   Genes: HMPREF1154_RS03410

8. Cystathionine Beta-Synthase, EC 4.2.1.22
   L-homocysteine + L-serine → L-cystathionine + H2O  (cytosol)
   Genes: HMPREF1154_RS08995

9. Cystathionine G-Lyase, EC 4.4.1.1
   L-cystathionine + H2O → 2-Oxobutanoate + L-cysteine + Ammonium  (cytosol)
   Genes: HMPREF1154_RS11515

10. cystathionine b-lyase, EC 4.4.1.8
   L-cystathionine + H2O → L-homocysteine + Ammonium + Pyruvate  (cytosol)
   Genes: HMPREF1154_RS07565

11. 5 methyltetrahydropteroyltriglutamate homocysteine S methyltransferase, EC 2.1.1.14
   5 Methyltetrahydropteroyltri L glutamate + L-homocysteine → L-methionine + Tetrahydropteroyltri L glutamate  (cytosol)
   Genes: HMPREF1154_RS08245

12. Methionine Adenosyltransferase, EC 2.5.1.6
   ATP + H2O + L-methionine → S-Adenosyl-L-methionine + phosphate + Diphosphate  (cytosol)
   Genes: HMPREF1154_RS06815

13. L-methionine-S-oxide reductase, reversible, EC 1.8.4.13, 1.8.4.14
   L-Methionine Sulfoxide + Reduced thioredoxin ⇌ H2O + L-methionine + Oxidized thioredoxin  (cytosol)
   Genes: HMPREF1154_RS01665 or HMPREF1154_RS01320

14. cysteine synthase, EC 2.5.1.47
   O-Acetyl-L-serine + Hydrogen sulfide → Acetate + L-cysteine + H+  (cytosol)
   Genes: HMPREF1154_RS07845

15. O-succinylhomoserine lyase (H2S), irreversible, EC 4.2.99.9
   Hydrogen sulfide + O-Succinyl-L-homoserine → H+ + L-homocysteine + Succinate  (cytosol)
   Genes: HMPREF1154_RS03410

16. RE3009C
   Phosphoadenosine phosphosulfate + Reduced thioredoxin → 2 H+ + adenosine 3,5-bismonophosphate(4-) + Sulfite + Oxidized thioredoxin  (cytosol)
   Genes: HMPREF1154_RS09970 and HMPREF1154_RS09970

17. Serine acetyltransferase (EC 2.3.1.30)
   Acetyl-CoA + L-serine → O-Acetyl-L-serine + CoA  (cytosol)
   Genes: HMPREF1154_RS07850

18. L-Serine Ammonia-Lyase Ec:4.3.1.17
   L-serine → Ammonium + Pyruvate  (cytosol)
   Genes: HMPREF1154_RS08255 and HMPREF1154_RS08255

Subsystem: Methionine and cysteine metabolism